Sphingolipid metabolism in Salmonella enterica subsp. enterica serovar Typhimurium str. 798
Subsystem of Path2Models BMID000000141244, a genome-scale metabolic model of Salmonella enterica subsp. enterica serovar Typhimurium str. 798. It holds 4 reactions and 3 genes.
The model assigns no subsystems; reactions are grouped by the KEGG pathway of their KEGG reaction, so a group may be only a fragment of its pathway. Arrows are two-way because the pipeline did not curate directions.

- H2O + lactosyl-N-acylsphingosine ⇌ D-galactosyl-N-acylsphingosine + D-galactopyranose in the intracellular. Digalactosylceramide galactohydrolase (EC 3.2.1.22), encoded by UMN798_4658.
- 2 H(+) + D-galactosyl-N-acylsphingosine + sulfate ⇌ galactosylceramide sulfate + H2O in the intracellular. Sulfatide sulfohydrolase (EC 3.1.6.1, 3.1.6.8), encoded by UMN798_3392.
- H2O + beta-D-glucosyl-(1<->1)-ceramide ⇌ N-acylsphingosine + D-glucopyranose in the intracellular. D-Glucosyl-N-acylsphingosine glucohydrolase (EC 3.2.1.45, 3.2.1.62), encoded by UMN798_4793.
- H(+) + UDP + beta-D-glucosyl-(1<->1)-ceramide ⇌ N-acylsphingosine + UDP-D-glucose(2-) in the intracellular. UDP-glucose:N-acylsphingosine D-glucosyltransferase (EC 2.4.1.80), encoded by UMN798_4793.

Genes: UMN798_4658, UMN798_4793, UMN798_3392